Glutathione metabolism in Saccharomyces cerevisiae S288C
Subsystem of tarmodcandida (hongzhonglu/AlphaGEM), a genome-scale metabolic model of Saccharomyces cerevisiae S288C. It holds 22 reactions and 21 genes.

- H+ + hydrogen peroxide + TRX1 -> 2 H2O + TRX1 disulphide in the compartment p. hydrogen peroxide reductase (thioredoxin) (EC 1.11.1.15), encoded by A0A1D8PU69 and A0A1D8PR39. PMID 14640681. MetaNetX ID curated (PR #220) | model.S(608,437) curated (PR #222)
- H+ + hydrogen peroxide + TRX1 -> 2 H2O + TRX1 disulphide in the nucleus. thioredoxin (EC 1.11.1.15), encoded by (A0A1D8PU69 and Q5A7P9) or (Q5A7P9 and A0A1D8PU69). PMID 12730197. MetaNetX ID curated (PR #220) | model.S(607,795) curated (PR #222)
- RX + glutathione <-> HX + R-S-glutathione in the er. Glutathione S-transferase 1 (EC 2.5.1.18) (GST-I), encoded by A0A1D8PJQ3. added after new annotation (PR #142) | MetaNetX ID curated (PR #220)
- RX + glutathione <-> HX + R-S-glutathione in the compartment p. Glutathione S-transferase omega-like 2 (EC 2.5.1.18) (Extracellular mutant protein 4) (Glutathione-dependent dehydroascorbate reductase) (EC 1.8.5.1), encoded by A0A1D8PS56. added after new annotation (PR #142) | MetaNetX ID curated (PR #220)
- 2 glutathione + dehydroascorbate <-> glutathione disulfide + ascorbate in the compartment p. Glutathione S-transferase omega-like 2 (EC 2.5.1.18) (Extracellular mutant protein 4) (Glutathione-dependent dehydroascorbate reductase) (EC 1.8.5.1), encoded by A0A1D8PS56. added after new annotation (PR #142) | MetaNetX ID curated (PR #220)
- H2O + R-S-Cysteinylglycine <-> L-glycine + S-Substituted L-cysteine in the cytosol. Cys-Gly metallodipeptidase DUG1 (EC 3.4.13.-) (Deficient in utilization of glutathione protein 1) (GSH degradosomal complex subunit DUG1), encoded by Q5AKA5. added after new annotation (PR #142)
- ATP + L-gamma-glutamyl-L-cysteine + L-glycine -> ADP + glutathione + H+ + phosphate in the cytosol. glutathione synthetase (EC 6.3.2.3), encoded by Q5A359.
- glutathione + L-alanine -> L-cysteinylglycine + L-gamma-glutamyl-L-alanine in the cytosol. g-glutamyltransferase (EC 2.3.2.2, 3.4.19.13), encoded by A0A1D8PC84.
- H2O + L-cysteinylglycine <-> L-cysteine + L-glycine in the cytosol. L-cysteinylglycine dipeptidase (EC 3.4.13.-), encoded by Q5AKA5. added after new annotation (PR #142)
- H2O + N-(4-oxoglutarate)-L-cysteinylglycine <-> 2-oxoglutarate + L-cysteinylglycine in the cytosol. Deaminated glutathione amidase (dGSH amidase) (EC 3.5.1.-) (Nitrilase homolog 1), encoded by A0A1D8PTV6. added after new annotation (PR #142)
- 2 glutathione + hydrogen peroxide -> glutathione disulfide + 2 H2O in the cytosol. glutathione peridoxase (EC 1.11.1.15, 1.11.1.9), encoded by Q96WL3 or Q5ABB1 or Q59WW7. rxnDirection curated (PR #227)
- glutathione disulfide + H+ + NADPH -> 2 glutathione + NADP(+) in the cytosol. glutathione oxidoreductase (EC 1.8.1.7), encoded by (Q5AF81 and Q59NQ5) or (Q5ABB1 and Q59NQ5).
- glutathione + H2O -> L-cysteinylglycine + L-glutamate in the cytosol. (5-glutamyl)-peptide:amino-acid 5-glutamyltransferase (EC 3.4.-.-), encoded by A0A1D8PDN2 and Q5A5C1. added after new annotation (PR #142)
- glutathione -> L-cysteinylglycine + 5-oxo-L-proline in the cytosol. Glutathione-specific gamma-glutamylcyclotransferase (Gamma-GCG) (EC 4.3.2.-), encoded by A0A1D8PL00. added after new annotation (PR #142)
- ATP + 2 H2O + 5-oxo-L-proline -> ADP + H+ + L-glutamate + phosphate in the cytosol. 5-oxo-L-proline amidohydrolase (ATP-hydrolysing) (EC 3.5.2.9), encoded by A0A1D8PGR6. added after new annotation (PR #142) | MetaNetX ID curated (PR #220)
- glutathione + RX <-> HX + R-S-glutathione in the cytosol. Glutathione S-transferase 1 (EC 2.5.1.18) (GST-I), encoded by A0A1D8PS56. added after new annotation (PR #142) | MetaNetX ID curated (PR #220)
- 2 glutathione + dehydroascorbate <-> glutathione disulfide + ascorbate in the cytosol. glutathione:dehydroascorbate oxidoreductase (EC 2.5.1.18, 1.8.5.1), encoded by A0A1D8PS56. added after new annotation (PR #142) | MetaNetX ID curated (PR #220)
- H2O + N-(4-oxoglutarate)-L-cysteinylglycine <-> 2-oxoglutarate + L-cysteinylglycine in the mitochondrion. Deaminated glutathione amidase (dGSH amidase) (EC 3.5.1.-) (Nitrilase homolog 1), encoded by A0A1D8PTV6. added after new annotation (PR #142)
- glutathione disulfide + H+ + NADPH -> 2 glutathione + NADP(+) in the mitochondrion. glutathione oxidoreductase (EC 1.8.1.7), encoded by Q59PW1 and Q59NQ5. PMID 14672937.
- 2 glutathione + hydrogen peroxide -> glutathione disulfide + 2 H2O in the mitochondrion. glutathione peroxidase, mitochondria, encoded by Q59PW1. PMID 12138088. rxnDirection curated (PR #227)
- H+ + hydrogen peroxide + TRX1 -> 2 H2O + TRX1 disulphide in the cytosol. hydrogen peroxide reductase (thioredoxin) (EC 1.11.1.15), encoded by P0CU34 and A0A1D8PU69. PMID 15210711. MetaNetX ID curated (PR #220) | model.S(601,435) curated (PR #222)
- NADPH + TRX1 disulphide -> NADP(+) + TRX1 in the cytosol. thioredoxin reductase (NADPH) (EC 1.8.1.9), encoded by (Q5AG89 and A0A1D8PU69) or Q5AG89. alternative MetaNetX ID MNXR137353 (PR #220) | model.S(601,796) curated (PR #222)